Staphylococcal pathogenicity islands SaPI | Methionine Biosynthesis | Methionine Degradation in Lacticaseibacillus rhamnosus GG
Subsystem of Lactobacillus_rhamnosus_GG_SEED_model (chan-csu/modelEcnLggExoMetabolomes), a genome-scale metabolic model of Lacticaseibacillus rhamnosus GG. It holds 4 reactions and 4 genes.

- H2O [cytosol] + ATP [cytosol] + D-Methionine [extracellular space] → ADP [cytosol] + Phosphate [cytosol] + H+ [cytosol] + D-Methionine [cytosol]. D-Methionine-ABC transport, encoded by unknown genes and LGG_RS05740 and LGG_RS05745 and LGG_RS02390 and LGG_RS03245. PROTEIN_ASSOCIATION:(Unknown and Unknown and Unknown and LGG_RS05740 and LGG_RS05745 and LGG_RS02390 and LGG_RS03245)
- H2O [cytosol] + ATP [cytosol] + L-Methionine [extracellular space] → L-Methionine [cytosol] + ADP [cytosol] + Phosphate [cytosol] + H+ [cytosol]. L-Methionine ABC transport, encoded by unknown genes and LGG_RS05740 and LGG_RS05745 and LGG_RS02390 and LGG_RS03245. PROTEIN_ASSOCIATION:(Unknown and Unknown and Unknown and LGG_RS05740 and LGG_RS05745 and LGG_RS02390 and LGG_RS03245)
- H2O [cytosol] + ATP [cytosol] + L-Methionine S-oxide [extracellular space] → ADP [cytosol] + Phosphate [cytosol] + H+ [cytosol] + L-Methionine S-oxide [cytosol]. L-methionine S-oxide transport via ABC system, encoded by unknown genes and LGG_RS05740 and LGG_RS05745 and LGG_RS02390 and LGG_RS03245. PROTEIN_ASSOCIATION:(Unknown and Unknown and Unknown and LGG_RS05740 and LGG_RS05745 and LGG_RS02390 and LGG_RS03245)
- H2O [cytosol] + ATP [cytosol] + L-methionine R-oxide [extracellular space] → ADP [cytosol] + Phosphate [cytosol] + H+ [cytosol] + L-methionine R-oxide [cytosol]. L-methionine R-oxide transport via ABC system, encoded by unknown genes and LGG_RS05740 and LGG_RS05745 and LGG_RS02390 and LGG_RS03245. PROTEIN_ASSOCIATION:(Unknown and Unknown and Unknown and LGG_RS05740 and LGG_RS05745 and LGG_RS02390 and LGG_RS03245)

Genes: LGG_RS05740, LGG_RS05745, LGG_RS02390, LGG_RS03245